EMBL GEMs Turicimonas muris YL45: Purine and Pyrimidine Biosynthesis
Organism: Turicimonas muris YL45
24 reactions and 23 genes.
The model file names no subsystems; reactions are grouped by the subsystem or pathway that their identifiers have in BiGG, VMH, KEGG or MetaCyc, so a group may be only a fragment of its pathway.

1. Phosphoribosylaminoimidazole carboxylase (mutase rxn) (AIRC3), EC 5.4.99.18
   5-amino-1-(5-phospho-D-ribosyl)imidazole-4-carboxylate ⇌ 5-phosphoribosyl-5-carboxyaminoimidazole  (cytosol)
   Genes: purE [WP_066590917_1] or larB [WP_066593855_1]

2. Aspartate carbamoyltransferase (ASPCT), EC 2.1.3.2
   L-Aspartate + Carbamoyl phosphate → N-Carbamoyl-L-aspartate + H+ + Phosphate  (cytosol)

3. Dihydroorotase (DHORTS), EC 3.5.2.3
   (S)-Dihydroorotate + H2O ⇌ N-Carbamoyl-L-aspartate + H+  (cytosol)
   Genes: iadA [WP_066594300_1] or I5Q81_RS06085 [WP_066594542_1]

4. CTP synthase (glutamine) (CTPS2), EC 6.3.4.2
   ATP + L-Glutamine + H2O + UTP → ADP + CTP + L-Glutamate + 2 H+ + Phosphate  (cytosol)
   Genes: I5Q81_RS12425 [WP_066591703_1]

5. Dihydoorotic acid dehydrogenase (quinone8) (DHORD2)
   (S)-Dihydroorotate + Ubiquinone-8 → Orotate + Ubiquinol-8  (cytosol)
   Genes: I5Q81_RS00150 [WP_066592168_1]

6. Orotate phosphoribosyltransferase (ORPT), EC 2.4.2.10
   Orotidine 5'-phosphate + Diphosphate ⇌ Orotate + 5-Phospho-alpha-D-ribose 1-diphosphate  (cytosol)
   Genes: I5Q81_RS02220 [WP_066593085_1] or pyrE [WP_066594474_1]

7. Glutamine phosphoribosyldiphosphate amidotransferase (GLUPRT), EC 2.4.2.14
   L-Glutamine + H2O + 5-Phospho-alpha-D-ribose 1-diphosphate → L-Glutamate + Diphosphate + 5-Phospho-beta-D-ribosylamine  (cytosol)
   Genes: purF [WP_066591896_1]

8. Phosphoribosylglycinamide synthase (PRAGSr), EC 6.3.4.13
   ATP + Glycine + 5-Phospho-beta-D-ribosylamine ⇌ ADP + N1-(5-Phospho-D-ribosyl)glycinamide + H+ + Phosphate  (cytosol)
   Genes: purD [WP_066593881_1]

9. Phosphoribosylglycinamide formyltransferase (GARFT), EC 2.1.2.2
   10-Formyltetrahydrofolate + N1-(5-Phospho-D-ribosyl)glycinamide ⇌ N2-Formyl-N1-(5-phospho-D-ribosyl)glycinamide + H+ + 5,6,7,8-Tetrahydrofolate  (cytosol)
   Genes: purN [WP_066590851_1]

10. Phosphoribosylformylglycinamidine synthase (PRFGS), EC 6.3.5.3
   ATP + N2-Formyl-N1-(5-phospho-D-ribosyl)glycinamide + L-Glutamine + H2O → ADP + 2-(Formamido)-N1-(5-phospho-D-ribosyl)acetamidine + L-Glutamate + H+ + Phosphate  (cytosol)
   Genes: WP_084081524.1

11. Phosphoribosylaminoimidazole synthase (PRAIS), EC 6.3.3.1
   ATP + 2-(Formamido)-N1-(5-phospho-D-ribosyl)acetamidine → ADP + 5-amino-1-(5-phospho-D-ribosyl)imidazole + 2 H+ + Phosphate  (cytosol)
   Genes: purM [WP_066593723_1]

12. Phosphoribosylaminoimidazole carboxylase (AIRC2), EC 6.3.4.18
   5-amino-1-(5-phospho-D-ribosyl)imidazole + ATP + Bicarbonate → 5-phosphoribosyl-5-carboxyaminoimidazole + ADP + H+ + Phosphate  (cytosol)
   Genes: I5Q81_RS10225 [WP_066590915_1] or larB [WP_066593855_1]

13. Phosphoribosylaminoimidazolecarboxamide formyltransferase (AICART), EC 2.1.2.3
   10-Formyltetrahydrofolate + 5-Amino-1-(5-Phospho-D-ribosyl)imidazole-4-carboxamide ⇌ 5-Formamido-1-(5-phospho-D-ribosyl)imidazole-4-carboxamide + 5,6,7,8-Tetrahydrofolate  (cytosol)
   Genes: purH [WP_066594062_1]

14. IMP cyclohydrolase (IMPC), EC 3.5.4.10
   H2O + IMP ⇌ 5-Formamido-1-(5-phospho-D-ribosyl)imidazole-4-carboxamide  (cytosol)
   Genes: purH [WP_066594062_1]

15. Dihydroorotic acid (menaquinone-8) (DHORD5)
   (S)-Dihydroorotate + Menaquinone 8 → Menaquinol 8 + Orotate  (cytosol)
   Genes: I5Q81_RS00150 [WP_066592168_1]

16. Dihydoorotic acid dehydrogenase  irreversible (DHORDi), EC 1.3.99.11
   (S)-Dihydroorotate + O2 → Hydrogen peroxide + Orotate  (cytosol)
   Genes: I5Q81_RS00150 [WP_066592168_1]

17. Orotidine-5'-phosphate decarboxylase (OMPDC), EC 4.1.1.23
   H+ + Orotidine 5'-phosphate → CO2 + UMP  (cytosol)
   Genes: pyrF [WP_066595180_1]

18. Phosphoribosylaminoimidazolesuccinocarboxamide synthase (PRASCSi), EC 6.3.2.6
   5-amino-1-(5-phospho-D-ribosyl)imidazole-4-carboxylate + L-Aspartate + ATP → (S)-2-[5-Amino-1-(5-phospho-D-ribosyl)imidazole-4-carboxamido]succinate + ADP + H+ + Phosphate  (cytosol)
   Genes: I5Q81_RS10235 [WP_066590918_1] or WP_084081561.1

19. Adenylosuccinate lyase (ADSL2r), EC 4.3.2.2
   (S)-2-[5-Amino-1-(5-phospho-D-ribosyl)imidazole-4-carboxamido]succinate ⇌ 5-Amino-1-(5-Phospho-D-ribosyl)imidazole-4-carboxamide + Fumarate  (cytosol)
   Genes: purB [WP_066590894_1] or purB [WP_066595134_1]

20. Adenylsuccinate lyase (ADSL1r), EC 4.3.2.2
   N6-(1,2-Dicarboxyethyl)-AMP ⇌ AMP + Fumarate  (cytosol)
   Genes: purB [WP_066590894_1] or purB [WP_066595134_1]

21. Adenylosuccinate synthase (ADSS), EC 6.3.4.4
   L-Aspartate + GTP + IMP → N6-(1,2-Dicarboxyethyl)-AMP + GDP + 2 H+ + Phosphate  (cytosol)
   Genes: I5Q81_RS09500 [WP_066590674_1]

22. GMP reductase (GMPR), EC 1.7.1.7
   GMP + 2 H+ + NADPH → IMP + NADP+ + Ammonium  (cytosol)
   Genes: I5Q81_RS07460 [WP_066594972_1]

23. IMP dehydrogenase (IMPD), EC 1.1.1.205
   H2O + IMP + NAD+ → H+ + NADH + Xanthosine 5'-phosphate  (cytosol)
   Genes: guaB [WP_066592932_1]

24. GMP synthase (GMPS2), EC 6.3.5.2
   ATP + L-Glutamine + H2O + Xanthosine 5'-phosphate → AMP + L-Glutamate + GMP + 2 H+ + Diphosphate  (cytosol)
   Genes: guaA [WP_066592930_1]